Aminosugars metabolism in an organism or community that the file does not name
Subsystem of C4GEM_v3 (hageman/DigiGEM), a genome-scale metabolic model of an organism or community that the file does not name. It holds 12 reactions.

- Chitobiose + H2O -> 2 N-Acetyl-D-glucosamine in the cytosol. glycosyl hydrolase family 20 protein (EC 3.2.1.52), no gene assigned.
- 2 Ferricytochrome b5 + H+ + NADH -> 2 Ferrocytochrome b5 + NAD+ in the cytosol. NADH-cytochrome b5 reductase (EC 1.6.2.2), no gene assigned.
- D-Fructose 6-phosphate + L-Glutamine <-> D-Glucosamine 6-phosphate + L-Glutamate in the cytosol. glucosamine--fructose-6-phosphate aminotransferase [isomerizing], putative / hexosephosphate aminotransferase, putative / glucosamine-6-phosphate synthase, putative / D-fructose-6-phosphate amidotransferase, putative / GLCN6P synthase, putative, no gene assigned.
- Acetyl-CoA + D-Glucosamine 6-phosphate <-> CoA + N-Acetyl-D-glucosamine 6-phosphate in the cytosol. GCN5-related N-acetyltransferase (GNAT) family (EC 2.3.1.4), no gene assigned.
- N-Acetyl-D-glucosamine 6-phosphate <-> N-Acetyl-D-glucosamine 1-phosphate in the cytosol. N-acetylglucosamine-phosphate mutase (EC 5.4.2.3), no gene assigned.
- N-Acetyl-D-glucosamine 1-phosphate + UTP <-> Pyrophosphate + UDP-N-acetyl-D-glucosamine in the cytosol. UDP-N-acetylglucosamine pyrophosphorylase-related (EC 2.7.7.23), no gene assigned.
- N-Acetyl-alpha-D-glucosamine 1-phosphate + UTP <-> Pyrophosphate + UDP-N-acetyl-D-glucosamine in the cytosol. UDP-N-acetylglucosamine pyrophosphorylase-related (EC 2.7.7.23), no gene assigned.
- N-Acetyl-D-glucosamine 6-phosphate <-> N-Acetyl-alpha-D-glucosamine 1-phosphate in the cytosol. DRT101 (DNA-DAMAGE-REPAIR/TOLERATION 101); intramolecular transferase, phosphotransferases (EC 5.4.2.3), no gene assigned.
- H2O -> N-Acetyl-D-glucosamine in the cytosol. basic endochitinase (EC 3.2.1.14), no gene assigned.
- ATP + D-Glucosamine -> ADP + D-Glucosamine 6-phosphate in the cytosol. hexokinase, putative, no gene assigned.
- D-Glucosamine -> H2O in the cytosol. glycosyl hydrolase family 1 protein / beta-glucosidase, putative (BG1) (EC 3.2.1.-), no gene assigned.
- H2O -> N-Acetyl-D-glucosaminide in the cytosol. basic endochitinase (EC 3.2.1.14), no gene assigned.